MGYG000313469.gff (ParkinsonLab/ChickenGIT_modeling): Exchange and demand reactions
Organism: an organism or community that the file does not name
126 reactions.

Boundary reactions, extracellular space, leaves the system: TRHL; Heme; Choline; D-Ribose; Galactose; Putrescine; Xylose; Maltose; Taurine; L-Arabinose; Spermidine; H2S2O3; Uracil; Cytidine; Guanosine; BIOT; Inosine; Adenosine; Cd2+; CELB; GLUM; L-Inositol; LACT; Amylotriose; Molybdate; Puromycin; Xanthosine; L-Fucose; L-Alanine; Deoxyguanosine; Hg2+; Maltotetraose; Succinate; Pb; D-Arabinose; Maltoheptaose; Glycine; Maltodextrin; Benzoate; GABA; D-Mannose; D-Mannitol; Stachyose; beta-Lactose; Lacto-N-biose; Folate; N-Acetyl-beta-D-glucosaminyl-1,3-N-acetyl-D-galactosaminyl-R; N-Acetyl-D-glucosamine; -[GalNAc(alpha1->O)]Ser-; N-Acetyl-beta-D-glucosaminyl-1,6-(N-acetyl-beta-D-glucosaminyl-1,3)- N-acetyl-D-galactosaminyl-R; N-Acetyl-D-chondrosamine; Protein-Linked Serine Or Threonine Residue (O-Glycosylation Site)-e0; Cellulose-e0; Xylan-b-1-4-e0; CO2; O2; 5-Methylthio-D-ribose; Acetate; Propionate; Urea; (R)-1,2-Propanediol; 1,2-Propanediol; Acetaldehyde; HCN; DMSO; Methyl sulfide; Ethanol; Formaldehyde; D-Glyceraldehyde; H2O2; indol; Nitrous oxide; NO; Propanal; (CH3)3NO; MTTL; Methane; CO; Methanol; N2; hn; n-Butanol; Acetone; 1,3-Propanediol; Fumarate; L-Asparagine; L-Aspartate; L-Cysteine.

Boundary reactions, extracellular space, both ways: Phosphate; D-Glucose; Mn2+; Zn2+; Sulfate; L-Leucine; Co2+; L-Valine; L-Threonine; Ni2+; Thiamin; L-Isoleucine; fe3; H+; L-Methionine; PAN; Ca2+; Cu2+; Fe2+; D-Fructose; K+; Na+; L-Rhamnose; Mg; L-Serine; H2O; NH3; H2S; H2; Cl-; L-Tryptophan; Chorismate; L-Phenylalanine; L-Proline; L-Tyrosine; Riboflavin.

Boundary reactions, cytosol, leaves the system: p-Cresol; Biomass.